output_pathwaytools_ec042 (PaulineGHG/aucomana): L-proline biosynthesis I
Organism: an organism or community that the file does not name
4 reactions and 3 genes.

reaction | equation | compartment | EC | gene rule | PMID
GLUTKIN-RXN: glutamate 5-kinase | L-glutamate + ATP -> γ-L-glutamyl 5-phosphate + ADP | cytosol | - | EC042_0303 | -
GLUTSEMIALDEHYDROG-RXN: gamma-glutamyl phosphate reductase | γ-L-glutamyl 5-phosphate + NADPH + H+ -> NADP+ + L-glutamate-5-semialdehyde + phosphate | cytosol | - | EC042_0304 | -
SPONTPRO-RXN: L-glutamate 5-semialdehyde dehydratase (spontaneous) | H+ + H2O + (S)-1-pyrroline-5-carboxylate <-> L-glutamate-5-semialdehyde | cytosol | - | - | -
PYRROLINECARBREDUCT-RXN: pyrroline-5-carboxylate reductase | (S)-1-pyrroline-5-carboxylate + NAD(P)H + 2 H+ -> L-proline + NAD(P)+ | cytosol | - | EC042_0419 | -

Genes: EC042_0303, EC042_0304, EC042_0419